model_modified (SysBioChalmers/EnzymeConstrained_humanModels): Chondroitin sulfate degradation
Organism: Homo sapiens
44 reactions and 24 genes.

1. HMR_7501
   chondroitin sulfate A (GalNAc4S-GlcA) proteoglycan + H2O -> L-serine + chondroitin sulfate A (GalNAc4S-GlcA), free chain  (lysosome)

2. HMR_7502, EC 3.1.6.12
   chondroitin sulfate A (GalNAc4S-GlcA), free chain + H2O -> chondroitin sulfate A (GalNAc4S-GlcA), degradation product 1 + H+ + sulfate  (lysosome)
   Genes: ARSB

3. HMR_7504, EC 3.2.1.52
   chondroitin sulfate A (GalNAc4S-GlcA), degradation product 1 + H2O -> chondroitin sulfate A (GalNAc4S-GlcA), degradation product 2 + N-acetylgalactosamine  (lysosome)
   Genes: HEXB or HEXD or HEXA

4. HMR_7505, EC 3.2.1.31
   chondroitin sulfate A (GalNAc4S-GlcA), degradation product 2 + H2O -> chondroitin sulfate A (GalNAc4S-GlcA), degradation product 3 + glucuronate  (lysosome)
   Genes: KL or GUSB

5. HMR_7506, EC 3.1.6.12
   chondroitin sulfate A (GalNAc4S-GlcA), degradation product 3 + H2O -> chondroitin sulfate A (GalNAc4S-GlcA), degradation product 4 + H+ + sulfate  (lysosome)
   Genes: ARSB

6. HMR_7507, EC 3.2.1.35, 3.2.1.52
   chondroitin sulfate A (GalNAc4S-GlcA), degradation product 4 + H2O -> chondroitin sulfate A (GalNAc4S-GlcA), degradation product 5 + N-acetylgalactosamine  (lysosome)
   Genes: HEXB or HYAL2 or HYAL4 or SPAM1 or HYAL1 or HEXD or HYAL3 or HEXA

7. HMR_7508
   chondroitin sulfate A (GalNAc4S-GlcA), degradation product 5 + 4 H2O -> D-xylose + 2 galactose + glucuronate + H+ + sulfate  (lysosome)

8. HMR_7503, EC 3.2.1.35, 3.2.1.52
   chondroitin sulfate A (GalNAc4S-GlcA), free chain + 2 H2O -> chondroitin sulfate A (GalNAc4S-GlcA), degradation product 2 + H+ + N-acetylgalactosamine + sulfate  (lysosome)
   Genes: HEXB or HYAL2 or HYAL4 or SPAM1 or HYAL1 or HEXD or HYAL3 or HEXA

9. HMR_7513
   chondroitin sulfate B - dermatan sulfate (IdoA2S-GalNAc4S) proteoglycan + H2O -> L-serine + chondroitin sulfate B - dermatan sulfate (IdoA2S-GalNAc4S), free chain  (lysosome)

10. HMR_7514, EC 3.1.6.12
   chondroitin sulfate B - dermatan sulfate (IdoA2S-GalNAc4S), free chain + H2O -> chondroitin sulfate B - dermatan sulfate (IdoA2S-GalNAc4S), degradation product 1 + H+ + sulfate  (lysosome)
   Genes: ARSB

11. HMR_7516, EC 3.2.1.52
   chondroitin sulfate B - dermatan sulfate (IdoA2S-GalNAc4S), degradation product 1 + H2O -> chondroitin sulfate B - dermatan sulfate (IdoA2S-GalNAc4S), degradation product 2 + N-acetylgalactosamine  (lysosome)
   Genes: HEXB or HEXD or HEXA

12. HMR_7517, EC 3.1.6.13
   chondroitin sulfate B - dermatan sulfate (IdoA2S-GalNAc4S), degradation product 2 + H2O -> chondroitin sulfate B - dermatan sulfate (IdoA2S-GalNAc4S), degradation product 3 + H+ + sulfate  (lysosome)
   Genes: IDS

13. HMR_7518, EC 3.2.1.76
   chondroitin sulfate B - dermatan sulfate (IdoA2S-GalNAc4S), degradation product 3 + H2O -> chondroitin sulfate A (GalNAc4S-GlcA), degradation product 3 + L-iduronic acid  (lysosome)
   Genes: IDUA

14. HMR_7515, EC 3.2.1.35, 3.2.1.52
   chondroitin sulfate B - dermatan sulfate (IdoA2S-GalNAc4S), free chain + 2 H2O -> chondroitin sulfate B - dermatan sulfate (IdoA2S-GalNAc4S), degradation product 2 + H+ + N-acetylgalactosamine + sulfate  (lysosome)
   Genes: HEXB or HYAL2 or HYAL4 or SPAM1 or HYAL1 or HEXD or HYAL3 or HEXA

15. HMR_7525
   chondroitin sulfate C (GalNAc6S-GlcA) proteoglycan + H2O -> L-serine + chondroitin sulfate C (GalNAc6S-GlcA), free chain  (lysosome)

16. HMR_7526, EC 3.1.6.4, 3.2.1.18, 3.2.1.23, 3.4.16.5
   chondroitin sulfate C (GalNAc6S-GlcA), free chain + H2O -> chondroitin sulfate C (GalNAc6S-GlcA), degradation product 1 + H+ + sulfate  (lysosome)
   Genes: (ENSG00000184494 or NEU1 or ENSG00000223957 or ENSG00000227129 or ENSG00000227315 or ENSG00000228691 or ENSG00000234343 or ENSG00000234846) and CTSA and GALNS and GLB1

17. HMR_7528, EC 3.2.1.52
   chondroitin sulfate C (GalNAc6S-GlcA), degradation product 1 + H2O -> chondroitin sulfate C (GalNAc6S-GlcA), degradation product 2 + N-acetylgalactosamine  (lysosome)
   Genes: HEXB or HEXD or HEXA

18. HMR_7529, EC 3.2.1.31
   chondroitin sulfate C (GalNAc6S-GlcA), degradation product 2 + H2O -> chondroitin sulfate C (GalNAc6S-GlcA), degradation product 3 + glucuronate  (lysosome)
   Genes: KL or GUSB

19. HMR_7530, EC 3.1.6.4, 3.2.1.18, 3.2.1.23, 3.4.16.5
   chondroitin sulfate C (GalNAc6S-GlcA), degradation product 3 + H2O -> chondroitin sulfate C (GalNAc6S-GlcA), degradation product 4 + H+ + sulfate  (lysosome)
   Genes: (ENSG00000184494 or NEU1 or ENSG00000223957 or ENSG00000227129 or ENSG00000227315 or ENSG00000228691 or ENSG00000234343 or ENSG00000234846) and CTSA and GALNS and GLB1

20. HMR_7532, EC 3.2.1.52
   chondroitin sulfate C (GalNAc6S-GlcA), degradation product 4 + H2O -> chondroitin sulfate C (GalNAc6S-GlcA), degradation product 5 + N-acetylgalactosamine  (lysosome)
   Genes: HEXB or HEXD or HEXA

21. HMR_7533
   chondroitin sulfate C (GalNAc6S-GlcA), degradation product 5 + 4 H2O -> D-xylose + 2 galactose + glucuronate + H+ + sulfate  (lysosome)

22. HMR_7531, EC 3.2.1.52
   chondroitin sulfate C (GalNAc6S-GlcA), degradation product 3 + 2 H2O -> chondroitin sulfate C (GalNAc6S-GlcA), degradation product 5 + H+ + N-acetylgalactosamine + sulfate  (lysosome)
   Genes: HEXB or HEXD or HEXA

23. HMR_7527, EC 3.2.1.52
   chondroitin sulfate C (GalNAc6S-GlcA), free chain + 2 H2O -> chondroitin sulfate C (GalNAc6S-GlcA), degradation product 2 + H+ + N-acetylgalactosamine + sulfate  (lysosome)
   Genes: HEXB or HEXD or HEXA

24. HMR_7541
   chondroitin sulfate D (GlcNAc6S-GlcA2S) proteoglycan + H2O -> L-serine + chondroitin sulfate D (GlcNAc6S-GlcA2S), free chain  (lysosome)

25. HMR_7542, EC 3.1.6.4, 3.2.1.18, 3.2.1.23, 3.4.16.5
   chondroitin sulfate D (GlcNAc6S-GlcA2S), free chain + H2O -> chondroitin sulfate D (GlcNAc6S-GlcA2S), degradation product 1 + H+ + sulfate  (lysosome)
   Genes: (ENSG00000184494 or NEU1 or ENSG00000223957 or ENSG00000227129 or ENSG00000227315 or ENSG00000228691 or ENSG00000234343 or ENSG00000234846) and CTSA and GALNS and GLB1

26. HMR_7544, EC 3.2.1.52
   chondroitin sulfate D (GlcNAc6S-GlcA2S), degradation product 1 + H2O -> chondroitin sulfate D (GlcNAc6S-GlcA2S), degradation product 2 + N-acetylgalactosamine  (lysosome)
   Genes: HEXB or HEXD or HEXA

27. HMR_7545
   chondroitin sulfate D (GlcNAc6S-GlcA2S), degradation product 2 + H2O -> chondroitin sulfate D (GlcNAc6S-GlcA2S), degradation product 3 + H+ + sulfate  (lysosome)

28. HMR_7546, EC 3.2.1.31
   chondroitin sulfate D (GlcNAc6S-GlcA2S), degradation product 3 + H2O -> chondroitin sulfate D (GlcNAc6S-GlcA2S), degradation product 4 + glucuronate  (lysosome)
   Genes: KL or GUSB

29. HMR_7547, EC 3.1.6.4, 3.2.1.18, 3.2.1.23, 3.4.16.5
   chondroitin sulfate D (GlcNAc6S-GlcA2S), degradation product 4 + H2O -> chondroitin sulfate D (GlcNAc6S-GlcA2S), degradation product 5 + H+ + sulfate  (lysosome)
   Genes: (ENSG00000184494 or NEU1 or ENSG00000223957 or ENSG00000227129 or ENSG00000227315 or ENSG00000228691 or ENSG00000234343 or ENSG00000234846) and CTSA and GALNS and GLB1

30. HMR_7549, EC 3.2.1.52
   chondroitin sulfate D (GlcNAc6S-GlcA2S), degradation product 5 + H2O -> chondroitin sulfate D (GlcNAc6S-GlcA2S), degradation product 6 + N-acetylgalactosamine  (lysosome)
   Genes: HEXB or HEXD or HEXA

31. HMR_7550
   chondroitin sulfate D (GlcNAc6S-GlcA2S), degradation product 6 + H2O -> chondroitin sulfate C (GalNAc6S-GlcA), degradation product 5 + H+ + sulfate  (lysosome)

32. HMR_7548, EC 3.2.1.52
   chondroitin sulfate D (GlcNAc6S-GlcA2S), degradation product 4 + 2 H2O -> chondroitin sulfate D (GlcNAc6S-GlcA2S), degradation product 6 + H+ + N-acetylgalactosamine + sulfate  (lysosome)
   Genes: HEXB or HEXD or HEXA

33. HMR_7543, EC 3.2.1.52
   chondroitin sulfate D (GlcNAc6S-GlcA2S), free chain + 2 H2O -> chondroitin sulfate D (GlcNAc6S-GlcA2S), degradation product 2 + H+ + N-acetylgalactosamine + sulfate  (lysosome)
   Genes: HEXB or HEXD or HEXA

34. HMR_7557
   chondroitin sulfate E (GalNAc4,6diS-GlcA) proteoglycan + H2O -> L-serine + chondroitin sulfate E (GalNAc4,6diS-GlcA), free chain  (lysosome)

35. HMR_7558, EC 3.1.6.12
   chondroitin sulfate E (GalNAc4,6diS-GlcA), free chain + H2O -> chondroitin sulfate E (GalNAc4,6diS-GlcA), degradation product 1 + H+ + sulfate  (lysosome)
   Genes: ARSB

36. HMR_7560, EC 3.1.6.4, 3.2.1.18, 3.2.1.23, 3.4.16.5
   chondroitin sulfate E (GalNAc4,6diS-GlcA), degradation product 1 + H2O -> chondroitin sulfate E (GalNAc4,6diS-GlcA), degradation product 2 + H+ + sulfate  (lysosome)
   Genes: (ENSG00000184494 or NEU1 or ENSG00000223957 or ENSG00000227129 or ENSG00000227315 or ENSG00000228691 or ENSG00000234343 or ENSG00000234846) and CTSA and GALNS and GLB1

37. HMR_7561, EC 3.2.1.52
   chondroitin sulfate E (GalNAc4,6diS-GlcA), degradation product 2 + H2O -> chondroitin sulfate E (GalNAc4,6diS-GlcA), degradation product 3 + N-acetylgalactosamine  (lysosome)
   Genes: HEXB or HEXD or HEXA

38. HMR_7562, EC 3.2.1.31
   chondroitin sulfate E (GalNAc4,6diS-GlcA), degradation product 3 + H2O -> chondroitin sulfate E (GalNAc4,6diS-GlcA), degradation product 4 + glucuronate  (lysosome)
   Genes: KL or GUSB

39. HMR_7563, EC 3.2.1.52
   chondroitin sulfate E (GalNAc4,6diS-GlcA), degradation product 4 + 3 H2O -> chondroitin sulfate E (GalNAc4,6diS-GlcA), degradation product 7 + 2 H+ + N-acetylgalactosamine + 2 sulfate  (lysosome)
   Genes: HEXB or HEXD or HEXA

40. HMR_7567
   chondroitin sulfate E (GalNAc4,6diS-GlcA), degradation product 7 + 5 H2O -> D-xylose + 2 galactose + glucuronate + 2 H+ + 2 sulfate  (lysosome)

41. HMR_7564, EC 3.1.6.12
   chondroitin sulfate E (GalNAc4,6diS-GlcA), degradation product 4 + H2O -> chondroitin sulfate E (GalNAc4,6diS-GlcA), degradation product 5 + H+ + sulfate  (lysosome)
   Genes: ARSB

42. HMR_7565, EC 3.4.16.5, 3.2.1.35, 3.1.6.4, 3.2.1.23
   chondroitin sulfate E (GalNAc4,6diS-GlcA), degradation product 5 + H2O -> chondroitin sulfate E (GalNAc4,6diS-GlcA), degradation product 6 + H+ + sulfate  (lysosome)
   Genes: CTSA or HYAL2 or HYAL4 or SPAM1 or HYAL1 or GALNS or GLB1 or HYAL3

43. HMR_7566, EC 3.2.1.52
   chondroitin sulfate E (GalNAc4,6diS-GlcA), degradation product 6 + H2O -> chondroitin sulfate E (GalNAc4,6diS-GlcA), degradation product 7 + N-acetylgalactosamine  (lysosome)
   Genes: HEXB or HEXD or HEXA

44. HMR_7559, EC 3.2.1.35, 3.2.1.52
   chondroitin sulfate E (GalNAc4,6diS-GlcA), free chain + 3 H2O -> chondroitin sulfate E (GalNAc4,6diS-GlcA), degradation product 3 + 2 H+ + N-acetylgalactosamine + 2 sulfate  (lysosome)
   Genes: HEXB or HYAL2 or HYAL4 or SPAM1 or HYAL1 or HEXD or HYAL3 or HEXA